EMBL GEMs Lactobacillus pobuzihii E100301 KCTC 13174: Pyruvate metabolism
Organism: Lactobacillus pobuzihii E100301 KCTC 13174
11 reactions and 10 genes.
The model file names no subsystems; reactions are grouped by the subsystem or pathway that their identifiers have in BiGG, VMH, KEGG or MetaCyc, so a group may be only a fragment of its pathway.

1. Acetate kinase, EC 2.7.2.15
   Acetate + ATP ⇌ Acetyl phosphate + ADP  (cytosol)
   Genes: WP_017867703.1

2. Phosphotransacetylase, EC 2.3.1.8
   Acetyl-CoA + Phosphate ⇌ Acetyl phosphate + CoA  (cytosol)
   Genes: WP_017868585.1

3. D-Lactaldehyde NAD+ oxidoreductase (glutathione-formylating)
   Reduced glutathione + D-Lactaldehyde + NAD+ ⇌ H+ + (R)-S-Lactoylglutathione + NADH  (cytosol)

4. D-lactate dehydrogenase, EC 1.1.1.28
   D-Lactate + NAD+ ⇌ H+ + NADH + Pyruvate  (cytosol)
   Genes: WP_017867613.1 or WP_040532904.1

5. Pyruvate formate lyase, EC 2.3.1.54
   CoA + Pyruvate → Acetyl-CoA + Formate  (cytosol)
   Genes: WP_040532823.1 or (WP_017867599.1 and WP_040532823.1)

6. Acetaldehyde dehydrogenase (acetylating), EC 1.2.1.10
   Acetaldehyde + CoA + NAD+ ⇌ Acetyl-CoA + H+ + NADH  (cytosol)
   Genes: WP_017866887.1

7. Acetaldehyde dehydrogenase
   Acetyl-CoA + 2 H+ + 2 NADH → CoA + Ethanol + 2 NAD+  (cytosol)
   Genes: WP_017866887.1

8. Alcohol dehydrogenase (ethanol), EC 1.1.1.71
   Ethanol + NAD+ ⇌ Acetaldehyde + H+ + NADH  (cytosol)
   Genes: WP_017866887.1 or WP_017867598.1 or WP_017868471.1

9. Alcohol dehydrogenase  reverse rxn  acetaldehyde   ethanol, EC 1.1.1.71
   Acetaldehyde + H+ + NADH → Ethanol + NAD+  (cytosol)
   Genes: WP_017866887.1 or WP_017867598.1 or WP_017868471.1

10. Succinyl-CoA:acetate CoA transferase, EC 2.8.3.18
   Acetate + Succinyl-CoA ⇌ Acetyl-CoA + Succinate  (cytosol)

11. Pyruvate Oxidase (2)
   H+ + H2O + 1.5 O2 + Phosphate + Pyruvate → Acetyl phosphate + CO2 + 2 Hydrogen peroxide  (cytosol)
   Genes: WP_017868075.1